EC_HMR_wBiomass (SysBioChalmers/EnzymeConstrained_humanModels): Transport (part 48 of 102)
Organism: Homo sapiens
22879 reactions.
The model file names no subsystems; reactions are grouped by the subsystem or pathway that their identifiers have in BiGG, VMH, KEGG or MetaCyc, so a group may be only a fragment of its pathway.

10897. (No1) (HMR_3554No1)
   8.59044e-07 prot_P38571 [peroxisome] + pmet_HMR_3554 [lysosome] → cholesterol [lysosome] + cis-vaccenic acid [lysosome]

10898. (No2) (HMR_3554No2)
   0.000252525 prot_P19835 [peroxisome] + pmet_HMR_3554 [lysosome] → cholesterol [lysosome] + cis-vaccenic acid [lysosome]

10899. (No1) (HMR_3555No1)
   8.59044e-07 prot_P38571 [peroxisome] + pmet_HMR_3555 [lysosome] → cholesterol [lysosome] + elaidate [lysosome]

10900. (No2) (HMR_3555No2)
   0.000252525 prot_P19835 [peroxisome] + pmet_HMR_3555 [lysosome] → cholesterol [lysosome] + elaidate [lysosome]

10901. (No1) (HMR_3556No1)
   8.59044e-07 prot_P38571 [peroxisome] + pmet_HMR_3556 [lysosome] → (7Z)-octadecenoic acid [lysosome] + cholesterol [lysosome]

10902. (No2) (HMR_3556No2)
   0.000252525 prot_P19835 [peroxisome] + pmet_HMR_3556 [lysosome] → (7Z)-octadecenoic acid [lysosome] + cholesterol [lysosome]

10903. (No1) (HMR_3557No1)
   8.59044e-07 prot_P38571 [peroxisome] + pmet_HMR_3557 [lysosome] → (6Z,9Z)-octadecadienoic acid [lysosome] + cholesterol [lysosome]

10904. (No2) (HMR_3557No2)
   0.000252525 prot_P19835 [peroxisome] + pmet_HMR_3557 [lysosome] → (6Z,9Z)-octadecadienoic acid [lysosome] + cholesterol [lysosome]

10905. (No1) (HMR_3558No1)
   8.59044e-07 prot_P38571 [peroxisome] + pmet_HMR_3558 [lysosome] → cholesterol [lysosome] + nonadecylic acid [lysosome]

10906. (No2) (HMR_3558No2)
   0.000252525 prot_P19835 [peroxisome] + pmet_HMR_3558 [lysosome] → cholesterol [lysosome] + nonadecylic acid [lysosome]

10907. (No1) (HMR_3559No1)
   8.59044e-07 prot_P38571 [peroxisome] + pmet_HMR_3559 [lysosome] → cholesterol [lysosome] + eicosanoate [lysosome]

10908. (No2) (HMR_3559No2)
   0.000252525 prot_P19835 [peroxisome] + pmet_HMR_3559 [lysosome] → cholesterol [lysosome] + eicosanoate [lysosome]

10909. (No1) (HMR_3560No1)
   8.59044e-07 prot_P38571 [peroxisome] + pmet_HMR_3560 [lysosome] → (13Z)-eicosenoic acid [lysosome] + cholesterol [lysosome]

10910. (No2) (HMR_3560No2)
   0.000252525 prot_P19835 [peroxisome] + pmet_HMR_3560 [lysosome] → (13Z)-eicosenoic acid [lysosome] + cholesterol [lysosome]

10911. (No1) (HMR_3561No1)
   8.59044e-07 prot_P38571 [peroxisome] + pmet_HMR_3561 [lysosome] → cholesterol [lysosome] + cis-gondoic acid [lysosome]

10912. (No2) (HMR_3561No2)
   0.000252525 prot_P19835 [peroxisome] + pmet_HMR_3561 [lysosome] → cholesterol [lysosome] + cis-gondoic acid [lysosome]

10913. (No1) (HMR_3562No1)
   8.59044e-07 prot_P38571 [peroxisome] + pmet_HMR_3562 [lysosome] → 9-eicosenoic acid [lysosome] + cholesterol [lysosome]

10914. (No2) (HMR_3562No2)
   0.000252525 prot_P19835 [peroxisome] + pmet_HMR_3562 [lysosome] → 9-eicosenoic acid [lysosome] + cholesterol [lysosome]

10915. (No1) (HMR_3563No1)
   8.59044e-07 prot_P38571 [peroxisome] + pmet_HMR_3563 [lysosome] → 8,11-eicosadienoic acid [lysosome] + cholesterol [lysosome]

10916. (No2) (HMR_3563No2)
   0.000252525 prot_P19835 [peroxisome] + pmet_HMR_3563 [lysosome] → 8,11-eicosadienoic acid [lysosome] + cholesterol [lysosome]

10917. (No1) (HMR_3564No1)
   8.59044e-07 prot_P38571 [peroxisome] + pmet_HMR_3564 [lysosome] → cholesterol [lysosome] + mead acid [lysosome]

10918. (No2) (HMR_3564No2)
   0.000252525 prot_P19835 [peroxisome] + pmet_HMR_3564 [lysosome] → cholesterol [lysosome] + mead acid [lysosome]

10919. (No1) (HMR_3565No1)
   8.59044e-07 prot_P38571 [peroxisome] + pmet_HMR_3565 [lysosome] → cholesterol [lysosome] + henicosanoic acid [lysosome]

10920. (No2) (HMR_3565No2)
   0.000252525 prot_P19835 [peroxisome] + pmet_HMR_3565 [lysosome] → cholesterol [lysosome] + henicosanoic acid [lysosome]

10921. (No1) (HMR_3566No1)
   8.59044e-07 prot_P38571 [peroxisome] + pmet_HMR_3566 [lysosome] → behenic acid [lysosome] + cholesterol [lysosome]

10922. (No2) (HMR_3566No2)
   0.000252525 prot_P19835 [peroxisome] + pmet_HMR_3566 [lysosome] → behenic acid [lysosome] + cholesterol [lysosome]

10923. (No1) (HMR_3567No1)
   8.59044e-07 prot_P38571 [peroxisome] + pmet_HMR_3567 [lysosome] → cholesterol [lysosome] + cis-erucic acid [lysosome]

10924. (No2) (HMR_3567No2)
   0.000252525 prot_P19835 [peroxisome] + pmet_HMR_3567 [lysosome] → cholesterol [lysosome] + cis-erucic acid [lysosome]

10925. (No1) (HMR_3568No1)
   8.59044e-07 prot_P38571 [peroxisome] + pmet_HMR_3568 [lysosome] → cholesterol [lysosome] + cis-cetoleic acid [lysosome]

10926. (No2) (HMR_3568No2)
   0.000252525 prot_P19835 [peroxisome] + pmet_HMR_3568 [lysosome] → cholesterol [lysosome] + cis-cetoleic acid [lysosome]

10927. (No1) (HMR_3569No1)
   8.59044e-07 prot_P38571 [peroxisome] + pmet_HMR_3569 [lysosome] → cholesterol [lysosome] + tricosanoic acid [lysosome]

10928. (No2) (HMR_3569No2)
   0.000252525 prot_P19835 [peroxisome] + pmet_HMR_3569 [lysosome] → cholesterol [lysosome] + tricosanoic acid [lysosome]

10929. (No1) (HMR_3570No1)
   8.59044e-07 prot_P38571 [peroxisome] + pmet_HMR_3570 [lysosome] → cholesterol [lysosome] + lignocerate [lysosome]

10930. (No2) (HMR_3570No2)
   0.000252525 prot_P19835 [peroxisome] + pmet_HMR_3570 [lysosome] → cholesterol [lysosome] + lignocerate [lysosome]

10931. (No1) (HMR_3571No1)
   8.59044e-07 prot_P38571 [peroxisome] + pmet_HMR_3571 [lysosome] → cholesterol [lysosome] + nervonic acid [lysosome]

10932. (No2) (HMR_3571No2)
   0.000252525 prot_P19835 [peroxisome] + pmet_HMR_3571 [lysosome] → cholesterol [lysosome] + nervonic acid [lysosome]

10933. (No1) (HMR_3572No1)
   8.59044e-07 prot_P38571 [peroxisome] + pmet_HMR_3572 [lysosome] → cerotic acid [lysosome] + cholesterol [lysosome]

10934. (No2) (HMR_3572No2)
   0.000252525 prot_P19835 [peroxisome] + pmet_HMR_3572 [lysosome] → cerotic acid [lysosome] + cholesterol [lysosome]

10935. (No1) (HMR_3573No1)
   8.59044e-07 prot_P38571 [peroxisome] + pmet_HMR_3573 [lysosome] → cholesterol [lysosome] + ximenic acid [lysosome]

10936. (No2) (HMR_3573No2)
   0.000252525 prot_P19835 [peroxisome] + pmet_HMR_3573 [lysosome] → cholesterol [lysosome] + ximenic acid [lysosome]

10937. (No1) (HMR_3574No1)
   8.59044e-07 prot_P38571 [peroxisome] + pmet_HMR_3574 [lysosome] → cholesterol [lysosome] + linolenate [lysosome]

10938. (No2) (HMR_3574No2)
   0.000252525 prot_P19835 [peroxisome] + pmet_HMR_3574 [lysosome] → cholesterol [lysosome] + linolenate [lysosome]

10939. (No1) (HMR_3575No1)
   8.59044e-07 prot_P38571 [peroxisome] + pmet_HMR_3575 [lysosome] → cholesterol [lysosome] + stearidonic acid [lysosome]

10940. (No2) (HMR_3575No2)
   0.000252525 prot_P19835 [peroxisome] + pmet_HMR_3575 [lysosome] → cholesterol [lysosome] + stearidonic acid [lysosome]

10941. (No1) (HMR_3576No1)
   8.59044e-07 prot_P38571 [peroxisome] + pmet_HMR_3576 [lysosome] → cholesterol [lysosome] + omega-3-arachidonic acid [lysosome]

10942. (No2) (HMR_3576No2)
   0.000252525 prot_P19835 [peroxisome] + pmet_HMR_3576 [lysosome] → cholesterol [lysosome] + omega-3-arachidonic acid [lysosome]

10943. (No1) (HMR_3577No1)
   8.59044e-07 prot_P38571 [peroxisome] + pmet_HMR_3577 [lysosome] → cholesterol [lysosome] + EPA [lysosome]

10944. (No2) (HMR_3577No2)
   0.000252525 prot_P19835 [peroxisome] + pmet_HMR_3577 [lysosome] → cholesterol [lysosome] + EPA [lysosome]

10945. (No1) (HMR_3578No1)
   8.59044e-07 prot_P38571 [peroxisome] + pmet_HMR_3578 [lysosome] → cholesterol [lysosome] + DPA [lysosome]

10946. (No2) (HMR_3578No2)
   0.000252525 prot_P19835 [peroxisome] + pmet_HMR_3578 [lysosome] → cholesterol [lysosome] + DPA [lysosome]

10947. (No1) (HMR_3579No1)
   8.59044e-07 prot_P38571 [peroxisome] + pmet_HMR_3579 [lysosome] → (9Z,12Z,15Z,18Z,21Z)-TPA [lysosome] + cholesterol [lysosome]

10948. (No2) (HMR_3579No2)
   0.000252525 prot_P19835 [peroxisome] + pmet_HMR_3579 [lysosome] → (9Z,12Z,15Z,18Z,21Z)-TPA [lysosome] + cholesterol [lysosome]

10949. (No1) (HMR_3580No1)
   8.59044e-07 prot_P38571 [peroxisome] + pmet_HMR_3580 [lysosome] → (6Z,9Z,12Z,15Z,18Z,21Z)-THA [lysosome] + cholesterol [lysosome]

10950. (No2) (HMR_3580No2)
   0.000252525 prot_P19835 [peroxisome] + pmet_HMR_3580 [lysosome] → (6Z,9Z,12Z,15Z,18Z,21Z)-THA [lysosome] + cholesterol [lysosome]

10951. (No1) (HMR_3581No1)
   8.59044e-07 prot_P38571 [peroxisome] + pmet_HMR_3581 [lysosome] → cholesterol [lysosome] + DHA [lysosome]

10952. (No2) (HMR_3581No2)
   0.000252525 prot_P19835 [peroxisome] + pmet_HMR_3581 [lysosome] → cholesterol [lysosome] + DHA [lysosome]

10953. (No1) (HMR_3582No1)
   8.59044e-07 prot_P38571 [peroxisome] + pmet_HMR_3582 [lysosome] → (11Z,14Z,17Z)-eicosatrienoic acid [lysosome] + cholesterol [lysosome]

10954. (No2) (HMR_3582No2)
   0.000252525 prot_P19835 [peroxisome] + pmet_HMR_3582 [lysosome] → (11Z,14Z,17Z)-eicosatrienoic acid [lysosome] + cholesterol [lysosome]

10955. (No1) (HMR_3583No1)
   8.59044e-07 prot_P38571 [peroxisome] + pmet_HMR_3583 [lysosome] → 13,16,19-docosatrienoic acid [lysosome] + cholesterol [lysosome]

10956. (No2) (HMR_3583No2)
   0.000252525 prot_P19835 [peroxisome] + pmet_HMR_3583 [lysosome] → 13,16,19-docosatrienoic acid [lysosome] + cholesterol [lysosome]

10957. (No1) (HMR_3584No1)
   8.59044e-07 prot_P38571 [peroxisome] + pmet_HMR_3584 [lysosome] → 10,13,16,19-docosatetraenoic acid [lysosome] + cholesterol [lysosome]

10958. (No2) (HMR_3584No2)
   0.000252525 prot_P19835 [peroxisome] + pmet_HMR_3584 [lysosome] → 10,13,16,19-docosatetraenoic acid [lysosome] + cholesterol [lysosome]

10959. (No1) (HMR_3585No1)
   8.59044e-07 prot_P38571 [peroxisome] + pmet_HMR_3585 [lysosome] → 12,15,18,21-tetracosatetraenoic acid [lysosome] + cholesterol [lysosome]

10960. (No2) (HMR_3585No2)
   0.000252525 prot_P19835 [peroxisome] + pmet_HMR_3585 [lysosome] → 12,15,18,21-tetracosatetraenoic acid [lysosome] + cholesterol [lysosome]

10961. (No1) (HMR_3586No1)
   8.59044e-07 prot_P38571 [peroxisome] + pmet_HMR_3586 [lysosome] → cholesterol [lysosome] + linoleate [lysosome]

10962. (No2) (HMR_3586No2)
   0.000252525 prot_P19835 [peroxisome] + pmet_HMR_3586 [lysosome] → cholesterol [lysosome] + linoleate [lysosome]

10963. (No1) (HMR_3587No1)
   8.59044e-07 prot_P38571 [peroxisome] + pmet_HMR_3587 [lysosome] → cholesterol [lysosome] + gamma-linolenate [lysosome]

10964. (No2) (HMR_3587No2)
   0.000252525 prot_P19835 [peroxisome] + pmet_HMR_3587 [lysosome] → cholesterol [lysosome] + gamma-linolenate [lysosome]

10965. (No1) (HMR_3588No1)
   8.59044e-07 prot_P38571 [peroxisome] + pmet_HMR_3588 [lysosome] → cholesterol [lysosome] + dihomo-gamma-linolenate [lysosome]

10966. (No2) (HMR_3588No2)
   0.000252525 prot_P19835 [peroxisome] + pmet_HMR_3588 [lysosome] → cholesterol [lysosome] + dihomo-gamma-linolenate [lysosome]

10967. (No1) (HMR_3589No1)
   8.59044e-07 prot_P38571 [peroxisome] + pmet_HMR_3589 [lysosome] → arachidonate [lysosome] + cholesterol [lysosome]

10968. (No2) (HMR_3589No2)
   0.000252525 prot_P19835 [peroxisome] + pmet_HMR_3589 [lysosome] → arachidonate [lysosome] + cholesterol [lysosome]

10969. (No1) (HMR_3590No1)
   8.59044e-07 prot_P38571 [peroxisome] + pmet_HMR_3590 [lysosome] → adrenic acid [lysosome] + cholesterol [lysosome]

10970. (No2) (HMR_3590No2)
   0.000252525 prot_P19835 [peroxisome] + pmet_HMR_3590 [lysosome] → adrenic acid [lysosome] + cholesterol [lysosome]

10971. (No1) (HMR_3591No1)
   8.59044e-07 prot_P38571 [peroxisome] + pmet_HMR_3591 [lysosome] → (9Z,12Z,15Z,18Z)-TTA [lysosome] + cholesterol [lysosome]

10972. (No2) (HMR_3591No2)
   0.000252525 prot_P19835 [peroxisome] + pmet_HMR_3591 [lysosome] → (9Z,12Z,15Z,18Z)-TTA [lysosome] + cholesterol [lysosome]

10973. (No1) (HMR_3592No1)
   8.59044e-07 prot_P38571 [peroxisome] + pmet_HMR_3592 [lysosome] → (6Z,9Z,12Z,15Z,18Z)-TPA [lysosome] + cholesterol [lysosome]

10974. (No2) (HMR_3592No2)
   0.000252525 prot_P19835 [peroxisome] + pmet_HMR_3592 [lysosome] → (6Z,9Z,12Z,15Z,18Z)-TPA [lysosome] + cholesterol [lysosome]

10975. (No1) (HMR_3593No1)
   8.59044e-07 prot_P38571 [peroxisome] + pmet_HMR_3593 [lysosome] → (4Z,7Z,10Z,13Z,16Z)-DPA [lysosome] + cholesterol [lysosome]

10976. (No2) (HMR_3593No2)
   0.000252525 prot_P19835 [peroxisome] + pmet_HMR_3593 [lysosome] → (4Z,7Z,10Z,13Z,16Z)-DPA [lysosome] + cholesterol [lysosome]

10977. (No1) (HMR_3594No1)
   8.59044e-07 prot_P38571 [peroxisome] + pmet_HMR_3594 [lysosome] → (11Z,14Z)-eicosadienoic acid [lysosome] + cholesterol [lysosome]

10978. (No2) (HMR_3594No2)
   0.000252525 prot_P19835 [peroxisome] + pmet_HMR_3594 [lysosome] → (11Z,14Z)-eicosadienoic acid [lysosome] + cholesterol [lysosome]

10979. (No1) (HMR_3595No1)
   8.59044e-07 prot_P38571 [peroxisome] + pmet_HMR_3595 [lysosome] → (13Z,16Z)-docosadienoic acid [lysosome] + cholesterol [lysosome]

10980. (No2) (HMR_3595No2)
   0.000252525 prot_P19835 [peroxisome] + pmet_HMR_3595 [lysosome] → (13Z,16Z)-docosadienoic acid [lysosome] + cholesterol [lysosome]

10981. (No1) (HMR_3596No1)
   8.59044e-07 prot_P38571 [peroxisome] + pmet_HMR_3596 [lysosome] → 10,13,16-docosatriynoic acid [lysosome] + cholesterol [lysosome]

10982. (No2) (HMR_3596No2)
   0.000252525 prot_P19835 [peroxisome] + pmet_HMR_3596 [lysosome] → 10,13,16-docosatriynoic acid [lysosome] + cholesterol [lysosome]

10983. (No1) (HMR_3625No1)
   pmet_HMR_3625 [endoplasmic reticulum] + 2.10807e-08 prot_P35610 [peroxisome] → cholesterol-ester-laur [endoplasmic reticulum] + CoA [endoplasmic reticulum]

10984. (No2) (HMR_3625No2)
   2.10807e-08 prot_O75908 [peroxisome] + pmet_HMR_3625 [endoplasmic reticulum] → cholesterol-ester-laur [endoplasmic reticulum] + CoA [endoplasmic reticulum]

10985. (No1) (HMR_3626No1)
   2.10807e-08 prot_P35610 [peroxisome] + pmet_HMR_3626 [endoplasmic reticulum] → cholesterol-ester-tridec [endoplasmic reticulum] + CoA [endoplasmic reticulum]

10986. (No2) (HMR_3626No2)
   2.10807e-08 prot_O75908 [peroxisome] + pmet_HMR_3626 [endoplasmic reticulum] → cholesterol-ester-tridec [endoplasmic reticulum] + CoA [endoplasmic reticulum]

10987. (No1) (HMR_3627No1)
   2.10807e-08 prot_P35610 [peroxisome] + pmet_HMR_3627 [endoplasmic reticulum] → cholesterol-ester-myrist [endoplasmic reticulum] + CoA [endoplasmic reticulum]

10988. (No2) (HMR_3627No2)
   2.10807e-08 prot_O75908 [peroxisome] + pmet_HMR_3627 [endoplasmic reticulum] → cholesterol-ester-myrist [endoplasmic reticulum] + CoA [endoplasmic reticulum]

10989. (No1) (HMR_3628No1)
   2.10807e-08 prot_P35610 [peroxisome] + pmet_HMR_3628 [endoplasmic reticulum] → cholesterol-ester-9-tetrade [endoplasmic reticulum] + CoA [endoplasmic reticulum]

10990. (No2) (HMR_3628No2)
   2.10807e-08 prot_O75908 [peroxisome] + pmet_HMR_3628 [endoplasmic reticulum] → cholesterol-ester-9-tetrade [endoplasmic reticulum] + CoA [endoplasmic reticulum]

10991. (No1) (HMR_3629No1)
   2.10807e-08 prot_P35610 [peroxisome] + pmet_HMR_3629 [endoplasmic reticulum] → cholesterol-ester-7-tetrade [endoplasmic reticulum] + CoA [endoplasmic reticulum]

10992. (No2) (HMR_3629No2)
   2.10807e-08 prot_O75908 [peroxisome] + pmet_HMR_3629 [endoplasmic reticulum] → cholesterol-ester-7-tetrade [endoplasmic reticulum] + CoA [endoplasmic reticulum]

10993. (No1) (HMR_3630No1)
   2.10807e-08 prot_P35610 [peroxisome] + pmet_HMR_3630 [endoplasmic reticulum] → cholesterol-ester-5-tetra [endoplasmic reticulum] + CoA [endoplasmic reticulum]

10994. (No2) (HMR_3630No2)
   2.10807e-08 prot_O75908 [peroxisome] + pmet_HMR_3630 [endoplasmic reticulum] → cholesterol-ester-5-tetra [endoplasmic reticulum] + CoA [endoplasmic reticulum]

10995. (No1) (HMR_3631No1)
   2.10807e-08 prot_P35610 [peroxisome] + pmet_HMR_3631 [endoplasmic reticulum] → cholesterol-ester-penta [endoplasmic reticulum] + CoA [endoplasmic reticulum]

10996. (No2) (HMR_3631No2)
   2.10807e-08 prot_O75908 [peroxisome] + pmet_HMR_3631 [endoplasmic reticulum] → cholesterol-ester-penta [endoplasmic reticulum] + CoA [endoplasmic reticulum]

10997. (No1) (HMR_3632No1)
   2.10807e-08 prot_P35610 [peroxisome] + pmet_HMR_3632 [endoplasmic reticulum] → cholesterol-ester-palm [endoplasmic reticulum] + CoA [endoplasmic reticulum]

10998. (No2) (HMR_3632No2)
   2.10807e-08 prot_O75908 [peroxisome] + pmet_HMR_3632 [endoplasmic reticulum] → cholesterol-ester-palm [endoplasmic reticulum] + CoA [endoplasmic reticulum]

10999. (No1) (HMR_3633No1)
   2.10807e-08 prot_P35610 [peroxisome] + pmet_HMR_3633 [endoplasmic reticulum] → cholesterol-ester-7-hexa [endoplasmic reticulum] + CoA [endoplasmic reticulum]

11000. (No2) (HMR_3633No2)
   2.10807e-08 prot_O75908 [peroxisome] + pmet_HMR_3633 [endoplasmic reticulum] → cholesterol-ester-7-hexa [endoplasmic reticulum] + CoA [endoplasmic reticulum]

11001. (No1) (HMR_3634No1)
   2.10807e-08 prot_P35610 [peroxisome] + pmet_HMR_3634 [endoplasmic reticulum] → cholesterol-ester-palmn [endoplasmic reticulum] + CoA [endoplasmic reticulum]

11002. (No2) (HMR_3634No2)
   2.10807e-08 prot_O75908 [peroxisome] + pmet_HMR_3634 [endoplasmic reticulum] → cholesterol-ester-palmn [endoplasmic reticulum] + CoA [endoplasmic reticulum]

11003. (No1) (HMR_3635No1)
   2.10807e-08 prot_P35610 [peroxisome] + pmet_HMR_3635 [endoplasmic reticulum] → cholesterol-ester-hepta [endoplasmic reticulum] + CoA [endoplasmic reticulum]

11004. (No2) (HMR_3635No2)
   2.10807e-08 prot_O75908 [peroxisome] + pmet_HMR_3635 [endoplasmic reticulum] → cholesterol-ester-hepta [endoplasmic reticulum] + CoA [endoplasmic reticulum]

11005. (No1) (HMR_3636No1)
   2.10807e-08 prot_P35610 [peroxisome] + pmet_HMR_3636 [endoplasmic reticulum] → cholesterol-ester-10-hepta [endoplasmic reticulum] + CoA [endoplasmic reticulum]

11006. (No2) (HMR_3636No2)
   2.10807e-08 prot_O75908 [peroxisome] + pmet_HMR_3636 [endoplasmic reticulum] → cholesterol-ester-10-hepta [endoplasmic reticulum] + CoA [endoplasmic reticulum]

11007. (No1) (HMR_3637No1)
   2.10807e-08 prot_P35610 [peroxisome] + pmet_HMR_3637 [endoplasmic reticulum] → cholesterol-ester-9-heptade [endoplasmic reticulum] + CoA [endoplasmic reticulum]

11008. (No2) (HMR_3637No2)
   2.10807e-08 prot_O75908 [peroxisome] + pmet_HMR_3637 [endoplasmic reticulum] → cholesterol-ester-9-heptade [endoplasmic reticulum] + CoA [endoplasmic reticulum]

11009. (No1) (HMR_3638No1)
   2.10807e-08 prot_P35610 [peroxisome] + pmet_HMR_3638 [endoplasmic reticulum] → cholesterol-ester-stea [endoplasmic reticulum] + CoA [endoplasmic reticulum]

11010. (No2) (HMR_3638No2)
   2.10807e-08 prot_O75908 [peroxisome] + pmet_HMR_3638 [endoplasmic reticulum] → cholesterol-ester-stea [endoplasmic reticulum] + CoA [endoplasmic reticulum]

11011. (No1) (HMR_3639No1)
   2.10807e-08 prot_P35610 [peroxisome] + pmet_HMR_3639 [endoplasmic reticulum] → cholesterol-ester-13-octade [endoplasmic reticulum] + CoA [endoplasmic reticulum]

11012. (No2) (HMR_3639No2)
   2.10807e-08 prot_O75908 [peroxisome] + pmet_HMR_3639 [endoplasmic reticulum] → cholesterol-ester-13-octade [endoplasmic reticulum] + CoA [endoplasmic reticulum]

11013. (No1) (HMR_3640No1)
   2.10807e-08 prot_P35610 [peroxisome] + pmet_HMR_3640 [endoplasmic reticulum] → cholesterol-ester-cis-vac [endoplasmic reticulum] + CoA [endoplasmic reticulum]

11014. (No2) (HMR_3640No2)
   2.10807e-08 prot_O75908 [peroxisome] + pmet_HMR_3640 [endoplasmic reticulum] → cholesterol-ester-cis-vac [endoplasmic reticulum] + CoA [endoplasmic reticulum]

11015. (No1) (HMR_3641No1)
   2.10807e-08 prot_P35610 [peroxisome] + pmet_HMR_3641 [endoplasmic reticulum] → cholesterol-ester-ol [endoplasmic reticulum] + CoA [endoplasmic reticulum]

11016. (No2) (HMR_3641No2)
   2.10807e-08 prot_O75908 [peroxisome] + pmet_HMR_3641 [endoplasmic reticulum] → cholesterol-ester-ol [endoplasmic reticulum] + CoA [endoplasmic reticulum]

11017. (No1) (HMR_3642No1)
   2.10807e-08 prot_P35610 [peroxisome] + pmet_HMR_3642 [endoplasmic reticulum] → cholesterol-ester-9-octa [endoplasmic reticulum] + CoA [endoplasmic reticulum]

11018. (No2) (HMR_3642No2)
   2.10807e-08 prot_O75908 [peroxisome] + pmet_HMR_3642 [endoplasmic reticulum] → cholesterol-ester-9-octa [endoplasmic reticulum] + CoA [endoplasmic reticulum]

11019. (No1) (HMR_3643No1)
   2.10807e-08 prot_P35610 [peroxisome] + pmet_HMR_3643 [endoplasmic reticulum] → cholesterol-ester-7-octade [endoplasmic reticulum] + CoA [endoplasmic reticulum]

11020. (No2) (HMR_3643No2)
   2.10807e-08 prot_O75908 [peroxisome] + pmet_HMR_3643 [endoplasmic reticulum] → cholesterol-ester-7-octade [endoplasmic reticulum] + CoA [endoplasmic reticulum]

11021. (No1) (HMR_3644No1)
   2.10807e-08 prot_P35610 [peroxisome] + pmet_HMR_3644 [endoplasmic reticulum] → cholesterol-ester-6,9-octa [endoplasmic reticulum] + CoA [endoplasmic reticulum]

11022. (No2) (HMR_3644No2)
   2.10807e-08 prot_O75908 [peroxisome] + pmet_HMR_3644 [endoplasmic reticulum] → cholesterol-ester-6,9-octa [endoplasmic reticulum] + CoA [endoplasmic reticulum]

11023. (No1) (HMR_3645No1)
   2.10807e-08 prot_P35610 [peroxisome] + pmet_HMR_3645 [endoplasmic reticulum] → cholesterol-ester-nanode [endoplasmic reticulum] + CoA [endoplasmic reticulum]

11024. (No2) (HMR_3645No2)
   2.10807e-08 prot_O75908 [peroxisome] + pmet_HMR_3645 [endoplasmic reticulum] → cholesterol-ester-nanode [endoplasmic reticulum] + CoA [endoplasmic reticulum]

11025. (No1) (HMR_3646No1)
   2.10807e-08 prot_P35610 [peroxisome] + pmet_HMR_3646 [endoplasmic reticulum] → cholesterol-ester-eico [endoplasmic reticulum] + CoA [endoplasmic reticulum]

11026. (No2) (HMR_3646No2)
   2.10807e-08 prot_O75908 [peroxisome] + pmet_HMR_3646 [endoplasmic reticulum] → cholesterol-ester-eico [endoplasmic reticulum] + CoA [endoplasmic reticulum]

11027. (No1) (HMR_3647No1)
   2.10807e-08 prot_P35610 [peroxisome] + pmet_HMR_3647 [endoplasmic reticulum] → cholesterol-ester-13-eicose [endoplasmic reticulum] + CoA [endoplasmic reticulum]

11028. (No2) (HMR_3647No2)
   2.10807e-08 prot_O75908 [peroxisome] + pmet_HMR_3647 [endoplasmic reticulum] → cholesterol-ester-13-eicose [endoplasmic reticulum] + CoA [endoplasmic reticulum]

11029. (No1) (HMR_3648No1)
   2.10807e-08 prot_P35610 [peroxisome] + pmet_HMR_3648 [endoplasmic reticulum] → cholesterol-ester-11-eico [endoplasmic reticulum] + CoA [endoplasmic reticulum]

11030. (No2) (HMR_3648No2)
   2.10807e-08 prot_O75908 [peroxisome] + pmet_HMR_3648 [endoplasmic reticulum] → cholesterol-ester-11-eico [endoplasmic reticulum] + CoA [endoplasmic reticulum]

11031. (No1) (HMR_3649No1)
   2.10807e-08 prot_P35610 [peroxisome] + pmet_HMR_3649 [endoplasmic reticulum] → cholesterol-ester-9-eicose [endoplasmic reticulum] + CoA [endoplasmic reticulum]

11032. (No2) (HMR_3649No2)
   2.10807e-08 prot_O75908 [peroxisome] + pmet_HMR_3649 [endoplasmic reticulum] → cholesterol-ester-9-eicose [endoplasmic reticulum] + CoA [endoplasmic reticulum]

11033. (No1) (HMR_3650No1)
   2.10807e-08 prot_P35610 [peroxisome] + pmet_HMR_3650 [endoplasmic reticulum] → cholesterol-ester-8,11-eico [endoplasmic reticulum] + CoA [endoplasmic reticulum]

11034. (No2) (HMR_3650No2)
   2.10807e-08 prot_O75908 [peroxisome] + pmet_HMR_3650 [endoplasmic reticulum] → cholesterol-ester-8,11-eico [endoplasmic reticulum] + CoA [endoplasmic reticulum]

11035. (No1) (HMR_3651No1)
   2.10807e-08 prot_P35610 [peroxisome] + pmet_HMR_3651 [endoplasmic reticulum] → cholesterol-ester-5,8,11-eico [endoplasmic reticulum] + CoA [endoplasmic reticulum]

11036. (No2) (HMR_3651No2)
   2.10807e-08 prot_O75908 [peroxisome] + pmet_HMR_3651 [endoplasmic reticulum] → cholesterol-ester-5,8,11-eico [endoplasmic reticulum] + CoA [endoplasmic reticulum]

11037. (No1) (HMR_3652No1)
   2.10807e-08 prot_P35610 [peroxisome] + pmet_HMR_3652 [endoplasmic reticulum] → cholesterol-ester-heneico [endoplasmic reticulum] + CoA [endoplasmic reticulum]

11038. (No2) (HMR_3652No2)
   2.10807e-08 prot_O75908 [peroxisome] + pmet_HMR_3652 [endoplasmic reticulum] → cholesterol-ester-heneico [endoplasmic reticulum] + CoA [endoplasmic reticulum]

11039. (No1) (HMR_3653No1)
   2.10807e-08 prot_P35610 [peroxisome] + pmet_HMR_3653 [endoplasmic reticulum] → cholesterol-ester-docosa [endoplasmic reticulum] + CoA [endoplasmic reticulum]

11040. (No2) (HMR_3653No2)
   2.10807e-08 prot_O75908 [peroxisome] + pmet_HMR_3653 [endoplasmic reticulum] → cholesterol-ester-docosa [endoplasmic reticulum] + CoA [endoplasmic reticulum]

11041. (No1) (HMR_3654No1)
   2.10807e-08 prot_P35610 [peroxisome] + pmet_HMR_3654 [endoplasmic reticulum] → cholesterol-ester-13-docose [endoplasmic reticulum] + CoA [endoplasmic reticulum]

11042. (No2) (HMR_3654No2)
   2.10807e-08 prot_O75908 [peroxisome] + pmet_HMR_3654 [endoplasmic reticulum] → cholesterol-ester-13-docose [endoplasmic reticulum] + CoA [endoplasmic reticulum]

11043. (No1) (HMR_3655No1)
   2.10807e-08 prot_P35610 [peroxisome] + pmet_HMR_3655 [endoplasmic reticulum] → cholesterol-ester-11-docose [endoplasmic reticulum] + CoA [endoplasmic reticulum]

11044. (No2) (HMR_3655No2)
   2.10807e-08 prot_O75908 [peroxisome] + pmet_HMR_3655 [endoplasmic reticulum] → cholesterol-ester-11-docose [endoplasmic reticulum] + CoA [endoplasmic reticulum]

11045. (No1) (HMR_3656No1)
   2.10807e-08 prot_P35610 [peroxisome] + pmet_HMR_3656 [endoplasmic reticulum] → cholesterol-ester-trico [endoplasmic reticulum] + CoA [endoplasmic reticulum]

11046. (No2) (HMR_3656No2)
   2.10807e-08 prot_O75908 [peroxisome] + pmet_HMR_3656 [endoplasmic reticulum] → cholesterol-ester-trico [endoplasmic reticulum] + CoA [endoplasmic reticulum]

11047. (No1) (HMR_3657No1)
   2.10807e-08 prot_P35610 [peroxisome] + pmet_HMR_3657 [endoplasmic reticulum] → cholesterol-ester-tetraco [endoplasmic reticulum] + CoA [endoplasmic reticulum]

11048. (No2) (HMR_3657No2)
   2.10807e-08 prot_O75908 [peroxisome] + pmet_HMR_3657 [endoplasmic reticulum] → cholesterol-ester-tetraco [endoplasmic reticulum] + CoA [endoplasmic reticulum]

11049. (No1) (HMR_3658No1)
   2.10807e-08 prot_P35610 [peroxisome] + pmet_HMR_3658 [endoplasmic reticulum] → cholesterol-ester-15-tetra [endoplasmic reticulum] + CoA [endoplasmic reticulum]

11050. (No2) (HMR_3658No2)
   2.10807e-08 prot_O75908 [peroxisome] + pmet_HMR_3658 [endoplasmic reticulum] → cholesterol-ester-15-tetra [endoplasmic reticulum] + CoA [endoplasmic reticulum]

11051. (No1) (HMR_3659No1)
   2.10807e-08 prot_P35610 [peroxisome] + pmet_HMR_3659 [endoplasmic reticulum] → cholesterol-ester-hexacosa [endoplasmic reticulum] + CoA [endoplasmic reticulum]

11052. (No2) (HMR_3659No2)
   2.10807e-08 prot_O75908 [peroxisome] + pmet_HMR_3659 [endoplasmic reticulum] → cholesterol-ester-hexacosa [endoplasmic reticulum] + CoA [endoplasmic reticulum]

11053. (No1) (HMR_3660No1)
   2.10807e-08 prot_P35610 [peroxisome] + pmet_HMR_3660 [endoplasmic reticulum] → cholesterol-ester-hexecose [endoplasmic reticulum] + CoA [endoplasmic reticulum]

11054. (No2) (HMR_3660No2)
   2.10807e-08 prot_O75908 [peroxisome] + pmet_HMR_3660 [endoplasmic reticulum] → cholesterol-ester-hexecose [endoplasmic reticulum] + CoA [endoplasmic reticulum]

11055. (No1) (HMR_3661No1)
   2.10807e-08 prot_P35610 [peroxisome] + pmet_HMR_3661 [endoplasmic reticulum] → cholesterol-ester-linolen [endoplasmic reticulum] + CoA [endoplasmic reticulum]

11056. (No2) (HMR_3661No2)
   2.10807e-08 prot_O75908 [peroxisome] + pmet_HMR_3661 [endoplasmic reticulum] → cholesterol-ester-linolen [endoplasmic reticulum] + CoA [endoplasmic reticulum]

11057. (No1) (HMR_3662No1)
   2.10807e-08 prot_P35610 [peroxisome] + pmet_HMR_3662 [endoplasmic reticulum] → cholesterol-ester-6,9,12,15-octa [endoplasmic reticulum] + CoA [endoplasmic reticulum]

11058. (No2) (HMR_3662No2)
   2.10807e-08 prot_O75908 [peroxisome] + pmet_HMR_3662 [endoplasmic reticulum] → cholesterol-ester-6,9,12,15-octa [endoplasmic reticulum] + CoA [endoplasmic reticulum]

11059. (No1) (HMR_3663No1)
   2.10807e-08 prot_P35610 [peroxisome] + pmet_HMR_3663 [endoplasmic reticulum] → cholesterol-ester-8,11,14,17-eico [endoplasmic reticulum] + CoA [endoplasmic reticulum]

11060. (No2) (HMR_3663No2)
   2.10807e-08 prot_O75908 [peroxisome] + pmet_HMR_3663 [endoplasmic reticulum] → cholesterol-ester-8,11,14,17-eico [endoplasmic reticulum] + CoA [endoplasmic reticulum]

11061. (No1) (HMR_3664No1)
   2.10807e-08 prot_P35610 [peroxisome] + pmet_HMR_3664 [endoplasmic reticulum] → cholesterol-ester-5,8,11,14,17-eico [endoplasmic reticulum] + CoA [endoplasmic reticulum]

11062. (No2) (HMR_3664No2)
   2.10807e-08 prot_O75908 [peroxisome] + pmet_HMR_3664 [endoplasmic reticulum] → cholesterol-ester-5,8,11,14,17-eico [endoplasmic reticulum] + CoA [endoplasmic reticulum]

11063. (No1) (HMR_3665No1)
   2.10807e-08 prot_P35610 [peroxisome] + pmet_HMR_3665 [endoplasmic reticulum] → cholesterol-ester-7,10,13,16,19-docosa [endoplasmic reticulum] + CoA [endoplasmic reticulum]

11064. (No2) (HMR_3665No2)
   2.10807e-08 prot_O75908 [peroxisome] + pmet_HMR_3665 [endoplasmic reticulum] → cholesterol-ester-7,10,13,16,19-docosa [endoplasmic reticulum] + CoA [endoplasmic reticulum]

11065. (No1) (HMR_3666No1)
   2.10807e-08 prot_P35610 [peroxisome] + pmet_HMR_3666 [endoplasmic reticulum] → cholesterol-ester-9,12,15,18,21-tetra [endoplasmic reticulum] + CoA [endoplasmic reticulum]

11066. (No2) (HMR_3666No2)
   2.10807e-08 prot_O75908 [peroxisome] + pmet_HMR_3666 [endoplasmic reticulum] → cholesterol-ester-9,12,15,18,21-tetra [endoplasmic reticulum] + CoA [endoplasmic reticulum]

11067. (No1) (HMR_3667No1)
   2.10807e-08 prot_P35610 [peroxisome] + pmet_HMR_3667 [endoplasmic reticulum] → cholesterol-ester-6,9,12,15,18,21-tetra [endoplasmic reticulum] + CoA [endoplasmic reticulum]

11068. (No2) (HMR_3667No2)
   2.10807e-08 prot_O75908 [peroxisome] + pmet_HMR_3667 [endoplasmic reticulum] → cholesterol-ester-6,9,12,15,18,21-tetra [endoplasmic reticulum] + CoA [endoplasmic reticulum]

11069. (No1) (HMR_3668No1)
   2.10807e-08 prot_P35610 [peroxisome] + pmet_HMR_3668 [endoplasmic reticulum] → cholesterol-ester-4,7,10,13,16,19-doco [endoplasmic reticulum] + CoA [endoplasmic reticulum]

11070. (No2) (HMR_3668No2)
   2.10807e-08 prot_O75908 [peroxisome] + pmet_HMR_3668 [endoplasmic reticulum] → cholesterol-ester-4,7,10,13,16,19-doco [endoplasmic reticulum] + CoA [endoplasmic reticulum]

11071. (No1) (HMR_3669No1)
   2.10807e-08 prot_P35610 [peroxisome] + pmet_HMR_3669 [endoplasmic reticulum] → cholesterol-ester-11,14,17-eico [endoplasmic reticulum] + CoA [endoplasmic reticulum]

11072. (No2) (HMR_3669No2)
   2.10807e-08 prot_O75908 [peroxisome] + pmet_HMR_3669 [endoplasmic reticulum] → cholesterol-ester-11,14,17-eico [endoplasmic reticulum] + CoA [endoplasmic reticulum]

11073. (No1) (HMR_3670No1)
   2.10807e-08 prot_P35610 [peroxisome] + pmet_HMR_3670 [endoplasmic reticulum] → cholesterol-ester-13,16,19-doco [endoplasmic reticulum] + CoA [endoplasmic reticulum]

11074. (No2) (HMR_3670No2)
   2.10807e-08 prot_O75908 [peroxisome] + pmet_HMR_3670 [endoplasmic reticulum] → cholesterol-ester-13,16,19-doco [endoplasmic reticulum] + CoA [endoplasmic reticulum]

11075. (No1) (HMR_3671No1)
   2.10807e-08 prot_P35610 [peroxisome] + pmet_HMR_3671 [endoplasmic reticulum] → cholesterol-ester-10,13,16,19-docosa [endoplasmic reticulum] + CoA [endoplasmic reticulum]

11076. (No2) (HMR_3671No2)
   2.10807e-08 prot_O75908 [peroxisome] + pmet_HMR_3671 [endoplasmic reticulum] → cholesterol-ester-10,13,16,19-docosa [endoplasmic reticulum] + CoA [endoplasmic reticulum]

11077. (No1) (HMR_3672No1)
   2.10807e-08 prot_P35610 [peroxisome] + pmet_HMR_3672 [endoplasmic reticulum] → cholesterol-ester-12,15,18,21-tetracosa [endoplasmic reticulum] + CoA [endoplasmic reticulum]

11078. (No2) (HMR_3672No2)
   2.10807e-08 prot_O75908 [peroxisome] + pmet_HMR_3672 [endoplasmic reticulum] → cholesterol-ester-12,15,18,21-tetracosa [endoplasmic reticulum] + CoA [endoplasmic reticulum]

11079. (No1) (HMR_3673No1)
   2.10807e-08 prot_P35610 [peroxisome] + pmet_HMR_3673 [endoplasmic reticulum] → cholesterol-ester-lin [endoplasmic reticulum] + CoA [endoplasmic reticulum]

11080. (No2) (HMR_3673No2)
   2.10807e-08 prot_O75908 [peroxisome] + pmet_HMR_3673 [endoplasmic reticulum] → cholesterol-ester-lin [endoplasmic reticulum] + CoA [endoplasmic reticulum]

11081. (No1) (HMR_3674No1)
   2.10807e-08 prot_P35610 [peroxisome] + pmet_HMR_3674 [endoplasmic reticulum] → cholesterol-ester-gamma-lin [endoplasmic reticulum] + CoA [endoplasmic reticulum]

11082. (No2) (HMR_3674No2)
   2.10807e-08 prot_O75908 [peroxisome] + pmet_HMR_3674 [endoplasmic reticulum] → cholesterol-ester-gamma-lin [endoplasmic reticulum] + CoA [endoplasmic reticulum]

11083. (No1) (HMR_3675No1)
   2.10807e-08 prot_P35610 [peroxisome] + pmet_HMR_3675 [endoplasmic reticulum] → cholesterol-ester-dihomo-gamma [endoplasmic reticulum] + CoA [endoplasmic reticulum]

11084. (No2) (HMR_3675No2)
   2.10807e-08 prot_O75908 [peroxisome] + pmet_HMR_3675 [endoplasmic reticulum] → cholesterol-ester-dihomo-gamma [endoplasmic reticulum] + CoA [endoplasmic reticulum]

11085. (No1) (HMR_3676No1)
   2.10807e-08 prot_P35610 [peroxisome] + pmet_HMR_3676 [endoplasmic reticulum] → cholesterol-ester-arach [endoplasmic reticulum] + CoA [endoplasmic reticulum]

11086. (No2) (HMR_3676No2)
   2.10807e-08 prot_O75908 [peroxisome] + pmet_HMR_3676 [endoplasmic reticulum] → cholesterol-ester-arach [endoplasmic reticulum] + CoA [endoplasmic reticulum]

11087. (No1) (HMR_3677No1)
   2.10807e-08 prot_P35610 [peroxisome] + pmet_HMR_3677 [endoplasmic reticulum] → cholesterol-ester-7,10,13,16-docosa [endoplasmic reticulum] + CoA [endoplasmic reticulum]

11088. (No2) (HMR_3677No2)
   2.10807e-08 prot_O75908 [peroxisome] + pmet_HMR_3677 [endoplasmic reticulum] → cholesterol-ester-7,10,13,16-docosa [endoplasmic reticulum] + CoA [endoplasmic reticulum]

11089. (No1) (HMR_3678No1)
   2.10807e-08 prot_P35610 [peroxisome] + pmet_HMR_3678 [endoplasmic reticulum] → cholesterol-ester-9,12,15,18-tetraco [endoplasmic reticulum] + CoA [endoplasmic reticulum]

11090. (No2) (HMR_3678No2)
   2.10807e-08 prot_O75908 [peroxisome] + pmet_HMR_3678 [endoplasmic reticulum] → cholesterol-ester-9,12,15,18-tetraco [endoplasmic reticulum] + CoA [endoplasmic reticulum]

11091. (No1) (HMR_3679No1)
   2.10807e-08 prot_P35610 [peroxisome] + pmet_HMR_3679 [endoplasmic reticulum] → cholesterol-ester-6,9,12,15,18-tetraco [endoplasmic reticulum] + CoA [endoplasmic reticulum]

11092. (No2) (HMR_3679No2)
   2.10807e-08 prot_O75908 [peroxisome] + pmet_HMR_3679 [endoplasmic reticulum] → cholesterol-ester-6,9,12,15,18-tetraco [endoplasmic reticulum] + CoA [endoplasmic reticulum]

11093. (No1) (HMR_3680No1)
   2.10807e-08 prot_P35610 [peroxisome] + pmet_HMR_3680 [endoplasmic reticulum] → cholesterol-ester-4,7,10,13,16-docosa [endoplasmic reticulum] + CoA [endoplasmic reticulum]

11094. (No2) (HMR_3680No2)
   2.10807e-08 prot_O75908 [peroxisome] + pmet_HMR_3680 [endoplasmic reticulum] → cholesterol-ester-4,7,10,13,16-docosa [endoplasmic reticulum] + CoA [endoplasmic reticulum]

11095. (No1) (HMR_3681No1)
   2.10807e-08 prot_P35610 [peroxisome] + pmet_HMR_3681 [endoplasmic reticulum] → cholesterol-ester-11,14-eicosa [endoplasmic reticulum] + CoA [endoplasmic reticulum]

11096. (No2) (HMR_3681No2)
   2.10807e-08 prot_O75908 [peroxisome] + pmet_HMR_3681 [endoplasmic reticulum] → cholesterol-ester-11,14-eicosa [endoplasmic reticulum] + CoA [endoplasmic reticulum]

11097. (No1) (HMR_3682No1)
   2.10807e-08 prot_P35610 [peroxisome] + pmet_HMR_3682 [endoplasmic reticulum] → cholesterol-ester-13,16-docosa [endoplasmic reticulum] + CoA [endoplasmic reticulum]

11098. (No2) (HMR_3682No2)
   2.10807e-08 prot_O75908 [peroxisome] + pmet_HMR_3682 [endoplasmic reticulum] → cholesterol-ester-13,16-docosa [endoplasmic reticulum] + CoA [endoplasmic reticulum]

11099. (No1) (HMR_3683No1)
   2.10807e-08 prot_P35610 [peroxisome] + pmet_HMR_3683 [endoplasmic reticulum] → cholesterol-ester-10,13,16-docosa [endoplasmic reticulum] + CoA [endoplasmic reticulum]

11100. (No2) (HMR_3683No2)
   2.10807e-08 prot_O75908 [peroxisome] + pmet_HMR_3683 [endoplasmic reticulum] → cholesterol-ester-10,13,16-docosa [endoplasmic reticulum] + CoA [endoplasmic reticulum]

11101. (No1) (HMR_3684No1)
   8.59044e-07 prot_P38571 [peroxisome] + pmet_HMR_3684 [endoplasmic reticulum] → cholesterol [endoplasmic reticulum] + lauric acid [endoplasmic reticulum]

11102. (No2) (HMR_3684No2)
   0.000252525 prot_P19835 [peroxisome] + pmet_HMR_3684 [endoplasmic reticulum] → cholesterol [endoplasmic reticulum] + lauric acid [endoplasmic reticulum]

11103. (No1) (HMR_3685No1)
   8.59044e-07 prot_P38571 [peroxisome] + pmet_HMR_3685 [endoplasmic reticulum] → cholesterol [endoplasmic reticulum] + tridecylic acid [endoplasmic reticulum]

11104. (No2) (HMR_3685No2)
   0.000252525 prot_P19835 [peroxisome] + pmet_HMR_3685 [endoplasmic reticulum] → cholesterol [endoplasmic reticulum] + tridecylic acid [endoplasmic reticulum]

11105. (No1) (HMR_3686No1)
   8.59044e-07 prot_P38571 [peroxisome] + pmet_HMR_3686 [endoplasmic reticulum] → cholesterol [endoplasmic reticulum] + myristic acid [endoplasmic reticulum]

11106. (No2) (HMR_3686No2)
   0.000252525 prot_P19835 [peroxisome] + pmet_HMR_3686 [endoplasmic reticulum] → cholesterol [endoplasmic reticulum] + myristic acid [endoplasmic reticulum]

11107. (No1) (HMR_3687No1)
   8.59044e-07 prot_P38571 [peroxisome] + pmet_HMR_3687 [endoplasmic reticulum] → (9E)-tetradecenoic acid [endoplasmic reticulum] + cholesterol [endoplasmic reticulum]

11108. (No2) (HMR_3687No2)
   0.000252525 prot_P19835 [peroxisome] + pmet_HMR_3687 [endoplasmic reticulum] → (9E)-tetradecenoic acid [endoplasmic reticulum] + cholesterol [endoplasmic reticulum]

11109. (No1) (HMR_3688No1)
   8.59044e-07 prot_P38571 [peroxisome] + pmet_HMR_3688 [endoplasmic reticulum] → (7Z)-tetradecenoic acid [endoplasmic reticulum] + cholesterol [endoplasmic reticulum]

11110. (No2) (HMR_3688No2)
   0.000252525 prot_P19835 [peroxisome] + pmet_HMR_3688 [endoplasmic reticulum] → (7Z)-tetradecenoic acid [endoplasmic reticulum] + cholesterol [endoplasmic reticulum]

11111. (No1) (HMR_3689No1)
   8.59044e-07 prot_P38571 [peroxisome] + pmet_HMR_3689 [endoplasmic reticulum] → cholesterol [endoplasmic reticulum] + physeteric acid [endoplasmic reticulum]

11112. (No2) (HMR_3689No2)
   0.000252525 prot_P19835 [peroxisome] + pmet_HMR_3689 [endoplasmic reticulum] → cholesterol [endoplasmic reticulum] + physeteric acid [endoplasmic reticulum]